output_orthofinder_from_HS (PaulineGHG/aucomana): 2'-deoxy-alpha-D-ribose 1-phosphate degradation
Organism: an organism or community that the file does not name
3 reactions and 4 genes.

reaction | equation | compartment | EC | gene rule | PMID
D-PPENTOMUT-RXN: D-deoxyribose 1,5-phosphomutase | 2-deoxy-α-D-ribose 1-phosphate ⇌ 2-deoxy-D-ribose 5-phosphate | cytosol | - | c5467 | -
DEOXYRIBOSE-P-ALD-RXN: deoxyribose-phosphate aldolase | 2-deoxy-D-ribose 5-phosphate ⇌ acetaldehyde + D-glyceraldehyde 3-phosphate | cytosol | - | (c4827) or (c5465) | -
ACETALD-DEHYDROG-RXN: acetaldehyde dehydrogenase | acetaldehyde + CoA + NAD+ ⇌ acetyl-CoA + NADH + H+ | cytosol | - | c1705 | -